One subsystem of B_producta (DriesClose/Validation-PaRMMoSaHN), a genome-scale metabolic model of an organism or community that the file does not name: 6 reactions and 5 genes.

1. Uridine:phosphate alpha-D-ribosyltransferase, EC 2.4.2.3, 2.4.2.2
   Phosphate + Uridine ⇌ Uracil + Ribose 1-phosphate  (cytosol)
   Genes: OCPOBL_01090 or OCPOBL_11075

2. deoxyuridine:orthophosphate 2-deoxy-D-ribosyltransferase, EC 2.4.2.1
   Phosphate + Deoxyuridine ⇌ Uracil + deoxyribose-1-phosphate  (cytosol)
   Genes: OCPOBL_05455 or OCPOBL_14015 or OCPOBL_15865

3. Deoxyguanosine:orthophosphate ribosyltransferase, EC 2.4.2.1
   Phosphate + Deoxyguanosine ⇌ Guanine + deoxyribose-1-phosphate  (cytosol)
   Genes: OCPOBL_05455 or OCPOBL_14015 or OCPOBL_15865

4. Deoxyinosine:orthophosphate ribosyltransferase, EC 2.4.2.1
   Phosphate + Deoxyinosine ⇌ HYXN + deoxyribose-1-phosphate  (cytosol)
   Genes: OCPOBL_05455 or OCPOBL_14015 or OCPOBL_15865

5. Cytidine:orthophosphate alpha-D-ribosyltransferase, EC 2.4.2.3, 2.4.2.2
   Phosphate + Cytidine ⇌ Ribose 1-phosphate + Cytosine  (cytosol)
   Genes: OCPOBL_01090 or OCPOBL_11075

6. Pyrimidine-nucleoside:orthophosphate alpha-D-ribosyltransferase, EC 2.4.2.3, 2.4.2.2
   Phosphate + N-D-Ribosylpyrimidine → H+ + Ribose 1-phosphate + Pyrimidine  (cytosol)
   Genes: OCPOBL_01090 or OCPOBL_11075

Genes: OCPOBL_01090, OCPOBL_11075, OCPOBL_05455, OCPOBL_14015, OCPOBL_15865

Subsystem: pyrimidine deoxyribonucleosides degradation